Cardiolipin Biosynthesis CL(a-13:0/15:0/16:0/18:0) (SMP0678592)

Organism: Rattus norvegicus
Category: Metabolite Pathway / Metabolic
Propagated by homology from SMP0231998

Summary
Cardiolipin (CL) is an important component of the inner mitochondrial membrane where it constitutes about 20% of the total lipid composition. It is essential for the optimal function of numerous enzymes that are involved in mitochondrial energy metabolism (Wikipedia). Cardiolipin biosynthesis occurs mainly in the mitochondria, but there also exists an alternative synthesis route for CDP-diacylglycerol that takes place in the endoplasmic reticulum. This second route may supplement this pathway. All membrane-localized enzymes are coloured dark green in the image. First, dihydroxyacetone phosphate (or glycerone phosphate) from glycolysis is used by the cytosolic enzyme glycerol-3-phosphate dehydrogenase [NAD(+)] to synthesize sn-glycerol 3-phosphate. Second, the mitochondrial outer membrane enzyme glycerol-3-phosphate acyltransferase esterifies an acyl-group to the sn-1 position of sn-glycerol 3-phosphate to form 1-acyl-sn-glycerol 3-phosphate (lysophosphatidic acid or LPA). Third, the enzyme 1-acyl-sn-glycerol-3-phosphate acyltransferase converts LPA into phosphatidic acid (PA or 1,2-diacyl-sn-glycerol 3-phosphate) by esterifying an acyl-group to the sn-2 position of the glycerol backbone. PA is then transferred to the inner mitochondrial membrane to continue cardiolipin synthesis. Fourth, magnesium-dependent phosphatidate cytidylyltransferase catalyzes the conversion of PA into CDP-diacylglycerol. Fifth, CDP-diacylglycerol--glycerol-3-phosphate 3-phosphatidyltransferase synthesizes phosphatidylglycerophosphate (PGP). Sixth, phosphatidylglycerophosphatase and protein-tyrosine phosphatase dephosphorylates PGP to form phosphatidylglycerol (PG). Last, cardiolipin synthase catalyzes the synthesis of cardiolipin by transferring a phosphatidyl group from a second CDP-diacylglycerol to PG. It requires a divalent metal cation cofactor.

References
PMID 15057822, PMID 22673903, PMID 15489334, PMID 15632090